Cardiolipin Biosynthesis CL(8:0/8:0/8:0/22:0) (SMP0346173)

Organism: Mus musculus
Category: Metabolite Pathway / Metabolic

Summary:
Cardiolipin (CL) is an important component of the inner mitochondrial membrane where it constitutes about 20% of the total lipid composition. It is essential for the optimal function of numerous enzymes that are involved in mitochondrial energy metabolism (Wikipedia). Cardiolipin biosynthesis occurs mainly in the mitochondria, but there also exists an alternative synthesis route for CDP-diacylglycerol that takes place in the endoplasmic reticulum. This second route may supplement this pathway. All membrane-localized enzymes are coloured dark green in the image. First, dihydroxyacetone phosphate (or glycerone phosphate) from glycolysis is used by the cytosolic enzyme glycerol-3-phosphate dehydrogenase [NAD(+)] to synthesize sn-glycerol 3-phosphate. Second, the mitochondrial outer membrane enzyme glycerol-3-phosphate acyltransferase esterifies an acyl-group to the sn-1 position of sn-glycerol 3-phosphate to form 1-acyl-sn-glycerol 3-phosphate (lysophosphatidic acid or LPA). Third, the enzyme 1-acyl-sn-glycerol-3-phosphate acyltransferase converts LPA into phosphatidic acid (PA or 1,2-diacyl-sn-glycerol 3-phosphate) by esterifying an acyl-group to the sn-2 position of the glycerol backbone. PA is then transferred to the inner mitochondrial membrane to continue cardiolipin synthesis. Fourth, magnesium-dependent phosphatidate cytidylyltransferase catalyzes the conversion of PA into CDP-diacylglycerol. Fifth, CDP-diacylglycerol--glycerol-3-phosphate 3-phosphatidyltransferase synthesizes phosphatidylglycerophosphate (PGP). Sixth, phosphatidylglycerophosphatase and protein-tyrosine phosphatase dephosphorylates PGP to form phosphatidylglycerol (PG). Last, cardiolipin synthase catalyzes the synthesis of cardiolipin by transferring a phosphatidyl group from a second CDP-diacylglycerol to PG. It requires a divalent metal cation cofactor.

Reactions among these elements:
1. Dihydroxyacetone phosphate + NADH => Glycerol 3-phosphate + NAD; catalysed by Glycerol-3-phosphate dehydrogenase [NAD(+)], cytoplasmic (Gpd1)
2. Octanoyl-CoA + Glycerol 3-phosphate => Coenzyme A + LysoPA(8:0/0:0); catalysed by Glycerol-3-phosphate acyltransferase (Gpam)
3. LysoPA(8:0/0:0) + Octanoyl-CoA => Coenzyme A + PA(8:0/8:0); catalysed by 1-Acyl-sn-glycerol-3-phosphate acyltransferase epsilon

Proteins:
Glycerol-3-phosphate dehydrogenase [NAD(+)], cytoplasmic (Gpd1, P13707); Glycerol-3-phosphate dehydrogenase [NAD(+)], cytoplasmic (Gpd1, Q5DTS5); 1-Acyl-sn-glycerol-3-phosphate acyltransferase epsilon (Agpat5, Q9D1E8); 1-acyl-sn-glycerol-3-phosphate acyltransferase epsilon (Agpat5, Q8CGN6); Phosphatidate cytidylyltransferase 2 (Cds2, Q99L43); Phosphatidate cytidylyltransferase 2 (Cds2, Q6NSU1); CDP-diacylglycerol--glycerol-3-phosphate 3-phosphatidyltransferase, mitochondrial (Pgs1, Q8BHF7); CDP-diacylglycerol--glycerol-3-phosphate 3-phosphatidyltransferase, mitochondrial (Pgs1, Q8R4R7); Phosphatidylglycerophosphatase and protein-tyrosine phosphatase 1 (Ptpmt1, Q66GT5); Phosphatidylglycerophosphatase and protein-tyrosine phosphatase 1 (Ptpmt1, Q9D622); Glycerol-3-phosphate acyltransferase; Cardiolipin synthase

Genes in the diagram:
Gpam, Crls1

Metabolites:
Coenzyme A; Cytidine monophosphate; Cytidine triphosphate; Dihydroxyacetone phosphate; Glycerol 3-phosphate; Hydrogen Ion; LysoPA(8:0/0:0); NAD; NADH; Octanoyl-CoA; PA(8:0/8:0); PG(16:0/16:0); Phosphate; Pyrophosphate; Water

References:
PMID 3027100, PMID 3755721, PMID 3015943, PMID 1721057, PMID 16682971, PMID 16141072